Path2Models BMID000000141983: Chloroalkane and chloroalkene degradation
Organism: Shewanella sp. (strain MR-7)
8 reactions and 5 genes.
The model assigns no subsystems; reactions are grouped by the KEGG pathway of their KEGG reaction, so a group may be only a fragment of its pathway. Arrows are two-way because the pipeline did not curate directions.

- H2O + (E)-1,3-dichloropropene ⇌ H(+) + Cl(-) + 3-chloroprop-2-en-1-ol in the intracellular. trans-1,3-Dichloropropene chlorohydrolase (EC 3.8.1.5), encoded by Shewmr7_2614. KEGG R05367.
- H(+) + NADH(2-) + trans-3-Chloroallyl aldehyde ⇌ 3-chloroprop-2-en-1-ol + NAD(+) in the intracellular. trans-3-Chloro-2-propene-1-ol:NAD+ oxidoreductase (EC 1.1.1.1), encoded by Shewmr7_1758 or Shewmr7_2191 or Shewmr7_2840. KEGG R05233.
- H(+) + NADH(2-) + cis-3-Chloroallyl aldehyde ⇌ cis-3-chloroprop-2-en-1-ol + NAD(+) in the intracellular. cis-3-chloro-2-propene-1-ol:NAD+ oxidoreductase (EC 1.1.1.1), encoded by Shewmr7_1758 or Shewmr7_2191 or Shewmr7_2840. KEGG R05234.
- H2O + (Z)-1,3-dichloropropene ⇌ H(+) + Cl(-) + cis-3-chloroprop-2-en-1-ol in the intracellular. cis-1,3-Dichloropropene chlorohydrolase (EC 3.8.1.5), encoded by Shewmr7_2614. KEGG R05368.
- H2O + 1,2-dichloroethane ⇌ H(+) + 2-chloroethanol + Cl(-) in the intracellular. 1,2-Dichloroethane halidohydrolase (EC 3.8.1.5), encoded by Shewmr7_2614. KEGG R05284.
- 2 H(+) + NADH(2-) + chloroacetate ⇌ chloroacetaldehyde + H2O + NAD(+) in the intracellular. Chloroacetaldehyde:NAD+ oxidoreductase (EC 1.2.1.-, 1.2.1.3), encoded by Shewmr7_3772. KEGG R05286.
- H2O + trans-3-Chloroallyl aldehyde ⇌ 2 H(+) + 3-chloroacrylate in the intracellular. R05237 (EC 1.2.1.3), encoded by Shewmr7_3772. KEGG R05237.
- H2O + cis-3-Chloroallyl aldehyde ⇌ 2 H(+) + cis-3-Chloroacrylic acid in the intracellular. R05238 (EC 1.2.1.3), encoded by Shewmr7_3772. KEGG R05238.

Genes: Shewmr7_2614, Shewmr7_1758, Shewmr7_2191, Shewmr7_2840, Shewmr7_3772